One subsystem of Latilactobacillus_sakei_ELA214391__testmultiplegenomes_RAST_fbamodel_SEED_model (TheMEMOLab/SalmonMicrobialGenomeAtlas_SMGA), a genome-scale metabolic model of Latilactobacillus sakei: 6 reactions and 8 genes.
The model file names no subsystems; reactions are grouped by the subsystem or pathway that their identifiers have in BiGG, VMH, KEGG or MetaCyc, so a group may be only a fragment of its pathway.

reaction | equation | compartment | EC | gene rule | PMID
sn-Glycero-3-phosphocholine glycerophosphohydrolase | H2O + Glycerophosphocholine => H+ + Glycerol-3-phosphate + Choline | cytosol_0 | 3.1.4.2, 3.1.4.46 | Latilactobacillus_sakei_ELA214391__testmultiplegenomes.RAST.CDS.278 or Latilactobacillus_sakei_ELA214391__testmultiplegenomes.RAST.CDS.279 or Latilactobacillus_sakei_ELA214391__testmultiplegenomes.RAST.CDS.613 or Latilactobacillus_sakei_ELA214391__testmultiplegenomes.RAST.CDS.457 | -
sn-Glycerol-3-phosphate:NADP+ 2-oxidoreductase | NADP + Glycerol-3-phosphate <=> NADPH + H+ + Glycerone-phosphate | cytosol_0 | 1.1.1.94 | Latilactobacillus_sakei_ELA214391__testmultiplegenomes.RAST.CDS.543 | -
sn-Glycerol-3-phosphate:NAD+ 2-oxidoreductase | NAD + Glycerol-3-phosphate <=> NADH + H+ + Glycerone-phosphate | cytosol_0 | 1.1.1.8, 1.1.1.94 | Latilactobacillus_sakei_ELA214391__testmultiplegenomes.RAST.CDS.543 | -
sn-Glycerol-3-phosphate:(acceptor) 2-oxidoreductase | FAD + H+ + Glycerol-3-phosphate <=> Glycerone-phosphate + FADH2 | cytosol_0 | 1.1.5.3, 1.1.99.5 | Latilactobacillus_sakei_ELA214391__testmultiplegenomes.RAST.CDS.718 | -
CTP:sn-glycerol-3-phosphate cytidylyltransferase | CTP + Glycerol-3-phosphate => PPi + CDPglycerol | cytosol_0 | 2.7.7.39 | Latilactobacillus_sakei_ELA214391__testmultiplegenomes.RAST.CDS.1614 or Latilactobacillus_sakei_ELA214391__testmultiplegenomes.RAST.CDS.1690 | -
sn-Glycero-3-phosphoethanolamine glycerophosphohydrolase | H2O + Glycerophosphoethanolamine => H+ + Glycerol-3-phosphate + Aminoethanol | cytosol_0 | 3.1.4.2, 3.1.4.46 | Latilactobacillus_sakei_ELA214391__testmultiplegenomes.RAST.CDS.278 or Latilactobacillus_sakei_ELA214391__testmultiplegenomes.RAST.CDS.279 or Latilactobacillus_sakei_ELA214391__testmultiplegenomes.RAST.CDS.613 or Latilactobacillus_sakei_ELA214391__testmultiplegenomes.RAST.CDS.457 | -

Subsystem: Glycerophospholipid metabolism